One subsystem of Path2Models BMID000000142541, a genome-scale metabolic model of Blattabacterium sp. (Blatta orientalis) str. Tarazona: 5 reactions and 5 genes.
The model assigns no subsystems; reactions are grouped by the KEGG pathway of their KEGG reaction, so a group may be only a fragment of its pathway. Arrows are two-way because the pipeline did not curate directions.

1. ATP:(R)-mevalonate 5-phosphotransferase, EC 2.7.1.36
   H(+) + (R)-5-phosphonatomevalonate(3-) + ADP <=> ATP + (R)-mevalonate  (intracellular)
   Genes: BLBBOR_087

2. Isopentenyl-diphosphate delta3-delta2-isomerase, EC 5.3.3.2
   Dimethylallyl diphosphate <=> Isopentenyl diphosphate  (intracellular)
   Genes: BLBBOR_193

3. ATP:(R)-5-diphosphomevalonate carboxy-lyase (adding ATP; isopentenyl-diphosphate-forming), EC 4.1.1.33
   H(+) + CO(2) + ADP + Isopentenyl diphosphate + phosphate <=> ATP + (R)-Mevalonate-5-diphosphate  (intracellular)
   Genes: BLBBOR_356

4. (2E,6E)-farnesyl-diphosphate:isopentenyl-diphosphate cistransferase (adding 8 isopentenyl units), EC 2.5.1.31
   Farnesyl diphosphate + 8 Isopentenyl diphosphate <=> 8 diphosphate(3-) + Undecaprenyl diphosphate  (intracellular)
   Genes: BLBBOR_089

5. (2E,6E)-farnesyl-diphosphate:isopentenyl-diphosphate farnesyltranstransferase (adding 5 isopentenyl units), EC 2.5.1.90
   Farnesyl diphosphate + 5 Isopentenyl diphosphate <=> 5 diphosphate(3-) + all-trans-Octaprenyl diphosphate  (intracellular)
   Genes: BLBBOR_302

Genes: BLBBOR_087, BLBBOR_193, BLBBOR_356, BLBBOR_089, BLBBOR_302

Subsystem: Terpenoid backbone biosynthesis